petroselinate biosynthesis in an organism or community that the file does not name
Subsystem of C_beijerinckii_13821 (DriesClose/Validation-PaRMMoSaHN), a genome-scale metabolic model of an organism or community that the file does not name. It holds 25 reactions and 11 genes.

1. (3R)-3-Hydroxypalmitoyl-[acyl-carrier-protein]:NADP+ oxidoreductase (rxn05336_c0), EC 2.3.1.86
   NADP + R-3-hydroxypalmitoyl-acyl-carrierprotein- <=> H+ + NADPH + 3-oxohexadecanoyl-acp  (cytosol)
   Genes: EGBHEG_01720 or EGBHEG_12445 or EGBHEG_14800
   KEGG R04543; MetaNetX MNXR94946

2. (3R)-3-Hydroxyhexanoyl-[acyl-carrier-protein]:NADP+ oxidoreductase (rxn05337_c0), EC 2.3.1.86
   NADP + D-3-Hydroxyhexanoyl-[acp] <=> H+ + NADPH + 3-Oxohexanoyl-[acp]  (cytosol)
   Genes: EGBHEG_01720 or EGBHEG_12445 or EGBHEG_14800
   KEGG R04953; MetaNetX MNXR94952

3. (3R)-3-Hydroxybutanoyl-[acyl-carrier protein]:NADP+ oxidoreductase (rxn05339_c0), EC 2.3.1.86
   NADP + (R)-3-Hydroxybutanoyl-[acyl-carrier protein] <=> H+ + NADPH + Acetoacetyl-ACP  (cytosol)
   Genes: EGBHEG_01720 or EGBHEG_12445 or EGBHEG_14800
   KEGG R04533; MetaNetX MNXR94951

4. (3R)-3-Hydroxydodecanoyl-[acyl-carrier-protein]:NADP+ oxidoreductase (rxn05340_c0), EC 2.3.1.86
   NADP + D-3-Hydroxydodecanoyl-[acp] <=> H+ + NADPH + 3-oxododecanoyl-acp  (cytosol)
   Genes: EGBHEG_01720 or EGBHEG_12445 or EGBHEG_14800
   KEGG R04964; MetaNetX MNXR94942

5. (3R)-3-Hydroxyoctanoyl-[acyl-carrier-protein]:NADP+ oxidoreductase (rxn05341_c0), EC 2.3.1.86
   NADP + (R)-3-Hydroxyoctanoyl-[acyl-carrier protein] <=> H+ + NADPH + 3-oxooctanoyl-acp  (cytosol)
   Genes: EGBHEG_01720 or EGBHEG_12445 or EGBHEG_14800
   KEGG R04536; MetaNetX MNXR94953

6. (3R)-3-Hydroxytetradecanoyl-[acyl-carrier-protein]:NADP+ oxidoreductase (rxn05342_c0), EC 2.3.1.86
   NADP + HMA <=> H+ + NADPH + 3-oxotetradecanoyl-acp  (cytosol)
   Genes: EGBHEG_01720 or EGBHEG_12445 or EGBHEG_14800
   KEGG R04566; MetaNetX MNXR94944

7. Octanoyl-[acyl-carrier protein]:malonyl-[acyl-carrier-protein] C-acyltransferase (decarboxylating) (rxn05343_c0), EC 2.3.1.179, 2.3.1.41
   H+ + Octanoyl-ACP + Malonyl-acyl-carrierprotein- => CO2 + 3-oxodecanoyl-acp + ACP  (cytosol)
   Genes: EGBHEG_01720 or EGBHEG_11405 or EGBHEG_18875 or EGBHEG_18895 or EGBHEG_25505 or EGBHEG_25510 or EGBHEG_25580
   KEGG R04960; MetaNetX MNXR109251

8. (3R)-3-Hydroxydecanoyl-[acyl-carrier-protein]:NADP+ oxidoreductase (rxn05338_c0), EC 2.3.1.86
   H+ + NADPH + 3-oxodecanoyl-acp => NADP + (R)-3-Hydroxydecanoyl-[acyl-carrier protein]  (cytosol)
   Genes: EGBHEG_01720 or EGBHEG_12445 or EGBHEG_14800
   KEGG R04534; MetaNetX MNXR94941

9. Tetradecanoyl-[acyl-carrier protein]:malonyl-[acyl-carrier-protein] C-acyltransferase (decarboxylating) (rxn05344_c0), EC 2.3.1.179, 2.3.1.41
   H+ + Myristoyl-ACP + Malonyl-acyl-carrierprotein- => CO2 + 3-oxohexadecanoyl-acp + ACP  (cytosol)
   Genes: EGBHEG_01720 or EGBHEG_11405 or EGBHEG_18875 or EGBHEG_18895 or EGBHEG_25505 or EGBHEG_25510 or EGBHEG_25580
   KEGG R04968; MetaNetX MNXR109257

10. dodecanoyl-[acyl-carrier-protein]:malonyl-[acyl-carrier-protein] C-acyltransferase (decarboxylating) (rxn05345_c0), EC 2.3.1.179, 2.3.1.41
   H+ + Dodecanoyl-ACP + Malonyl-acyl-carrierprotein- => CO2 + 3-oxotetradecanoyl-acp + ACP  (cytosol)
   Genes: EGBHEG_01720 or EGBHEG_11405 or EGBHEG_18875 or EGBHEG_18895 or EGBHEG_25505 or EGBHEG_25510 or EGBHEG_25580
   KEGG R04726; MetaNetX MNXR109082

11. butyryl-[acyl-carrier protein]:malonyl-[acyl-carrier-protein] C-acyltransferase (decarboxylating) (rxn05346_c0), EC 2.3.1.179, 2.3.1.41
   H+ + Butyryl-ACP + Malonyl-acyl-carrierprotein- => CO2 + 3-Oxohexanoyl-[acp] + ACP  (cytosol)
   Genes: EGBHEG_01720 or EGBHEG_11405 or EGBHEG_18875 or EGBHEG_18895 or EGBHEG_25505 or EGBHEG_25510 or EGBHEG_25580
   KEGG R04952; MetaNetX MNXR109245

12. Acyl-[acyl-carrier-protein]:malonyl-[acyl-carrier-protein] C-acyltransferase (decarboxylating) (rxn05347_c0), EC 2.3.1.179, 2.3.1.41
   H+ + Malonyl-acyl-carrierprotein- + Acetyl-ACP => CO2 + Acetoacetyl-ACP + ACP  (cytosol)
   Genes: EGBHEG_01720 or EGBHEG_11405 or EGBHEG_18875 or EGBHEG_18895 or EGBHEG_25505 or EGBHEG_25510 or EGBHEG_25580
   KEGG R04355; MetaNetX MNXR100912

13. Decanoyl-[acyl-carrier protein]:malonyl-[acyl-carrier-protein] C-acyltransferase (decarboxylating) (rxn05348_c0), EC 2.3.1.179, 2.3.1.41
   H+ + Decanoyl-ACP + Malonyl-acyl-carrierprotein- => CO2 + 3-oxododecanoyl-acp + ACP  (cytosol)
   Genes: EGBHEG_01720 or EGBHEG_11405 or EGBHEG_18875 or EGBHEG_18895 or EGBHEG_25505 or EGBHEG_25510 or EGBHEG_25580
   KEGG R04963; MetaNetX MNXR109254

14. hexanoyl-[acyl-carrier protein]:malonyl-[acyl-carrier-protein] C-acyltransferase (decarboxylating) (rxn05350_c0), EC 2.3.1.179, 2.3.1.41
   H+ + Hexanoyl-ACP + Malonyl-acyl-carrierprotein- => CO2 + 3-oxooctanoyl-acp + ACP  (cytosol)
   Genes: EGBHEG_01720 or EGBHEG_11405 or EGBHEG_18875 or EGBHEG_18895 or EGBHEG_25505 or EGBHEG_25510 or EGBHEG_25580
   KEGG R04957; MetaNetX MNXR109248

15. Dodecanoyl-[acyl-carrier-protein] hydrolase (rxn06556_c0), EC 3.1.2.21
   H2O + Dodecanoyl-ACP => H+ + ACP + ddca  (cytosol)
   Genes: EGBHEG_07090 or EGBHEG_20760
   KEGG R04014; MetaNetX MNXR108591

16. 3-oxoacyl-[acyl-carrier-protein] reductase (n-C12:1) (rxn07987_c0), EC 1.1.1.100
   H+ + NADPH + 3-oxo-cis-dodec-5-enoyl-[acyl-carrier protein] <=> NADP + (R)-3-hydroxy-cis-dodec-5-enoyl-[acyl-carrier protein]  (cytosol)
   Genes: EGBHEG_12445 or EGBHEG_14800

17. 3-oxoacyl-[acyl-carrier-protein] reductase (n-C14:1) (rxn07989_c0), EC 1.1.1.100
   H+ + NADPH + 3-oxo-cis-myristol-7-eoyl-[acyl-carrier protein] <=> NADP + (R)-3-hydroxy-cis-myristol-7-eoyl-[acyl-carrier protein]  (cytosol)
   Genes: EGBHEG_12445 or EGBHEG_14800

18. 3-oxoacyl-[acyl-carrier-protein] reductase (n-C16:1) (rxn07991_c0), EC 1.1.1.100
   H+ + NADPH + 3-oxo-cis-palm-9-eoyl-[acyl-carrier protein] <=> NADP + (R)-3-hydroxy-cis-palm-9-eoyl-[acyl-carrier protein]  (cytosol)
   Genes: EGBHEG_12445 or EGBHEG_14800

19. 3-oxoacyl-[acyl-carrier-protein] reductase (n-C18:0) (rxn07992_c0), EC 1.1.1.100
   H+ + NADPH + 3-Oxooctadecanoyl-[acyl-carrier protein] <=> NADP + R-3-Hydroxyoctadecanoyl-acyl-carrierprotein-  (cytosol)
   Genes: EGBHEG_12445 or EGBHEG_14800

20. 3-oxoacyl-[acyl-carrier-protein] reductase (n-C18:1) (rxn07993_c0), EC 1.1.1.100
   H+ + NADPH + 3-oxo-cis-vacc-11-enoyl-[acyl-carrier protein] <=> NADP + (R)-3-hydroxy-cis-vacc-11-enoyl-[acyl-carrier protein]  (cytosol)
   Genes: EGBHEG_12445 or EGBHEG_14800

21. fatty-acyl-ACP hydrolase (rxn08433_c0), EC 3.1.2.14
   H2O + Decanoyl-ACP => H+ + ACP + Decanoate  (cytosol)
   KEGG R08158; MetaNetX MNXR111735

22. fatty-acyl-ACP hydrolase (rxn08434_c0), EC 3.1.2.14
   H2O + Myristoyl-ACP => H+ + ACP + Myristic acid  (cytosol)
   KEGG R08159; MetaNetX MNXR111736

23. fatty-acyl-ACP hydrolase (rxn08438_c0), EC 3.1.2.14
   H2O + Octanoyl-ACP => H+ + ACP + octanoate  (cytosol)
   KEGG R08157; MetaNetX MNXR111734

24. fatty-acyl-ACP hydrolase (rxn09456_c0), EC 3.1.2.14
   H2O + Octadecanoyl-ACP => H+ + ACP + ocdca  (cytosol)

25. RXN-9548 (rxn34724_c0), EC 3.1.2.14
   H2O + Stearoyl-[acyl-carrier protein] => H+ + ACP + ocdca  (cytosol)